De Novo Triacylglycerol Biosynthesis TG(18:2(9Z,12Z)/22:4(7Z,10Z,13Z,16Z)/22:6(4Z,7Z,10Z,13Z,16Z,19Z)) (SMP0090865, PW091885)

Organism: Rattus norvegicus
Category: Metabolic

Description:
A triglyceride (TG, triacylglycerol, TAG, or triacylglyceride) is an ester derived from glycerol and three fatty acids. Triglycerides are the main constituents of body fat in humans and other animals, as well as vegetable fat. They are also present in the blood to enable the bidirectional transference of adipose fat and blood glucose from the liver, and are a major component of human skin oils (Wikipedia). De novo biosynthesis of triglycerides is also known as the phosphatidic acid pathway, and it is mainly associated with the liver and adipose tissue. All membrane-localized enzymes are coloured dark green in the image. First, dihydroxyacetone phosphate (or glycerone phosphate) from glycolysis is used by the cytosolic enzyme glycerol-3-phosphate dehydrogenase [NAD(+)] to synthesize sn-glycerol 3-phosphate. Second, the mitochondrial outer membrane enzyme glycerol-3-phosphate acyltransferase esterifies an acyl-group to the sn-1 position of sn-glycerol 3-phosphate to form 1-acyl-sn-glycerol 3-phosphate (lysophosphatidic acid or LPA). The next three steps are localized to the endoplasmic reticulum membrane. The enzyme 1-acyl-sn-glycerol-3-phosphate acyltransferase converts LPA into phosphatidic acid (1,2-diacyl-sn-glycerol 3-phosphate) by esterifying an acyl-group to the sn-2 position of the glycerol backbone. Next, magnesium-dependent phosphatidate phosphatase catalyzes the conversion of phosphatidic acid into diacylglycerol. Last, the enzyme diacylglycerol O-acyltransferase synthesizes triacylglycerol from diacylglycerol and a fatty acyl-CoA.

Reactions and transport:
1. NADH + Dihydroxyacetone phosphate + Hydrogen Ion => NAD + Glycerol 3-phosphate; catalyst: Glycerol-3-phosphate dehydrogenase [NAD(+)], cytoplasmic (Gpd1l)
2. Linoleoyl-CoA + Glycerol 3-phosphate => Coenzyme A + LPA(18:2(9Z,12Z)/0:0); catalyst: Glycerol-3-phosphate acyltransferase 2, mitochondrial (Gpat2)
3. Transport: LPA(18:2(9Z,12Z)/0:0) [Mitochondrial Outer Membrane] => LPA(18:2(9Z,12Z)/0:0) [Endoplasmic Reticulum Membrane]
4. LPA(18:2(9Z,12Z)/0:0) + Adrenoyl-CoA => Coenzyme A + PA(18:2(9Z,12Z)/22:4(7Z,10Z,13Z,16Z)); catalyst: 1-acylglycerol-3-phosphate O-acyltransferase 1
5. PA(18:2(9Z,12Z)/22:4(7Z,10Z,13Z,16Z)) + Water => DG(18:2(9Z,12Z)/22:4(7Z,10Z,13Z,16Z)/0:0) + Phosphate; catalyst: Lipin 2
6. Docosahexaenoyl-CoA + DG(18:2(9Z,12Z)/22:4(7Z,10Z,13Z,16Z)/0:0) => Coenzyme A + TG(18:2(9Z,12Z)/22:4(7Z,10Z,13Z,16Z)/22:6(4Z,7Z,10Z,13Z,16Z,19Z)); catalyst: Diacylglycerol O-acyltransferase (Dgat1)

Linked pathways:
Glycolysis via Dihydroxyacetone phosphate

Proteins:
Glycerol-3-phosphate dehydrogenase [NAD(+)] (Gpd1l, D3ZAP9); Glycerol-3-phosphate acyltransferase 2, mitochondrial (Gpat2, D3ZI76); 1-acylglycerol-3-phosphate O-acyltransferase 1; Lipin 2; Diacylglycerol O-acyltransferase 1 (Dgat1, Q9ERM3)

Metabolites:
Adrenoyl-CoA; Coenzyme A; DG(18:2(9Z,12Z)/22:4(7Z,10Z,13Z,16Z)/0:0); Dihydroxyacetone phosphate; Docosahexaenoyl-CoA; Glycerol 3-phosphate; Hydrogen Ion; LPA(18:2(9Z,12Z)/0:0); Linoleoyl-CoA; NAD; NADH; PA(18:2(9Z,12Z)/22:4(7Z,10Z,13Z,16Z)); Phosphate; TG(18:2(9Z,12Z)/22:4(7Z,10Z,13Z,16Z)/22:6(4Z,7Z,10Z,13Z,16Z,19Z)); Water